One subsystem of Lactobacillus rhamnosus strain GR-1 (Tjmoutinho/Lactobacillus), a genome-scale metabolic model of Lacticaseibacillus rhamnosus: 15 reactions and 18 genes.
The model file names no subsystems; reactions are grouped by the subsystem or pathway that their identifiers have in BiGG, VMH, KEGG or MetaCyc, so a group may be only a fragment of its pathway.

reaction | equation | compartment | EC | gene rule | PMID
ATP:L-arabinose 1-phosphotransferase | ATP + L-Arabinose ⇌ ADP + H+ + beta-L-Arabinose 1-phosphate | cytosol | 2.7.1.46 | 47715_._331_._peg_._2334 | -
CDP-3,6-dideoxy-D-glucose 2-epimerase | CDPparatose ⇌ CDPtyvelose | cytosol | 5.1.3.10 | 47715_._331_._peg_._1223 | -
N-Acetyl-D-glucosamine 1-phosphate 1,6-phosphomutase | N-Acetyl-D-glucosamine 6-phosphate ⇌ N-Acetyl-D-glucosamine1-phosphate | cytosol | 5.4.2.3 | 47715_._331_._peg_._1747 or 47715_._331_._peg_._2771 | -
UTP:N-acetyl-alpha-D-glucosamine-1-phosphate uridylyltransferase | UTP + N-Acetyl-D-glucosamine1-phosphate ⇌ PPi + UDP-N-acetylglucosamine | cytosol | 2.7.7.23 | (47715_._331_._peg_._2697 and 47715_._331_._peg_._2697) or 47715_._331_._peg_._1196 | -
UDP-N-acetyl-D-glucosamine 2-epimerase | H2O + UDP-N-acetylglucosamine → UDP + N-Acetyl-D-mannosamine | cytosol | 3.2.1.183, 5.1.3.14 | 47715_._331_._peg_._1223 | -
UDP-N-acetyl-D-glucosamine 4-epimerase | UDP-N-acetylglucosamine ⇌ UDP-N-acetyl-D-galactosamine | cytosol | 5.1.3.2, 5.1.3.7 | 47715_._331_._peg_._1218 or 47715_._331_._peg_._1405 | -
UDP-N-acetyl-D-glucosamine 2-epimerase | UDP-N-acetylglucosamine ⇌ UDP-N-acetyl-D-mannosamine | cytosol | 5.1.3.14 | 47715_._331_._peg_._1223 | -
Phosphoenolpyruvate:UDP-N-acetyl-D-glucosamine 1-carboxyvinyl-transferase | UDP-N-acetylglucosamine + Phosphoenolpyruvate ⇌ Phosphate + UDP-N-acetylglucosamine enolpyruvate | cytosol | 2.5.1.7 | 47715_._331_._peg_._2677 | -
UDP-N-acetylmuramate:NADP+ oxidoreductase | NADP + UDP-MurNAc ⇌ NADPH + H+ + UDP-N-acetylglucosamine enolpyruvate | cytosol | 1.1.1.158, 1.3.1.98 | 47715_._331_._peg_._2038 | -
N-Acetyl-D-glucosamine-6-phosphate amidohydrolase | H2O + N-Acetyl-D-glucosamine 6-phosphate ⇌ Acetate + D-Glucosamine phosphate | cytosol | 3.5.1.25 | 47715_._331_._peg_._1726 or 47715_._331_._peg_._922 | -
D-glucosamine-6-phosphate aminohydrolase (ketol isomerizing) | H2O + D-Glucosamine phosphate → NH3 + D-fructose-6-phosphate | cytosol | 3.5.99.6 | 47715_._331_._peg_._408 | -
D-Glucosamine 1-phosphate 1,6-phosphomutase | D-Glucosamine1-phosphate ⇌ D-Glucosamine phosphate | cytosol | 5.4.2.10 | 47715_._331_._peg_._2020 or 47715_._331_._peg_._2021 or 47715_._331_._peg_._2094 | -
UDP-glucose 4,6-hydro-lyase (UDP-4-dehydro-6-deoxy-D-glucose-forming) | UDP-glucose ⇌ H2O + UDP-4-oxo-6-deoxy-D-glucose | cytosol | 4.2.1.76 | 47715_._331_._peg_._312 | -
Acetyl-CoA:D-glucosamine-1-phosphate N-acetyltransferase | Acetyl-CoA + D-Glucosamine1-phosphate → CoA + H+ + N-Acetyl-D-glucosamine1-phosphate | cytosol | 2.3.1.157 | 47715_._331_._peg_._2697 and 47715_._331_._peg_._2697 | -
ATP:D-galacturonate 1-phosphotransferase | ATP + D-Galacturonate ⇌ ADP + H+ + D-Galacturonate 1-phosphate | cytosol | 2.7.1.44 | 47715_._331_._peg_._765 | -

Subsystem: Amino sugar and nucleotide sugar metabolism